# ABC transporters - Allobosea sp. F3-2
KEGG pathway bof02010
Organism: Allobosea sp. F3-2 (Prokaryotes > Bacteria > Alphaproteobacteria > Allobosea)
Genes are placed on KEGG's reference pathway by orthology. The organism may not use every step.
Class: Environmental Information Processing > Membrane transport

The ATP-binding cassette (ABC) transporters form one of the largest known protein families, and are widespread in bacteria, archaea, and eukaryotes. They couple ATP hydrolysis to active transport of a wide variety of substrates such as ions, sugars, lipids, sterols, peptides, proteins, and drugs. The structure of a prokaryotic ABC transporter usually consists of three components; typically two integral membrane proteins each having six transmembrane segments, two peripheral proteins that bind and hydrolyze ATP, and a periplasmic (or lipoprotein) substrate-binding protein. Many of the genes for the three components form operons as in fact observed in many bacterial and archaeal genomes. On the other hand, in a typical eukaryotic ABC transporter, the membrane spanning protein and the ATP-binding protein are fused, forming a multi-domain protein with the membrane-spanning domain (MSD) and the nucleotide-binding domain (NBD).

[Interactions and regulation (reference wiring, genes placed by orthology)]
Sulfate/Thiosulfate is linked to the complex of FQV39_02500 [cysA] + cysW + cysT (relation type not given).
Orthophosphate is linked to the complex of pstB + pstA + pstC + pstS/FQV39_23380 [pstS] (relation type not given).
Nitrate/Nitrite/Cyanate is linked to the complex of FQV39_31190 [nrtC]/FQV39_24795 [nrtC] + ntrB + FQV39_31205 [nrtA]/FQV39_24815 [nrtA] (relation type not given).
Orthophosphoric monoester is linked to the complex of phnC + phnE + phnD (relation type not given).
Lipopolysaccharide is linked to the complex of FQV39_16330 [wzt] + FQV39_16325 [wzm] (relation type not given).
Alkanesulfonate is linked to the complex of FQV39_23180 [ssuB] group (FQV39_23180 [ssuB], FQV39_14075 [ssuB], FQV39_07775 [ssuB], FQV39_32535 [ssuB], FQV39_19140 [ssuB], FQV39_07070 [ssuB], FQV39_28465 [ssuB]) + FQV39_19145 [ssuC] group (FQV39_19145 [ssuC], FQV39_23175 [ssuC], FQV39_14080 [ssuC], FQV39_07780 [ssuC], FQV39_07075 [ssuC], FQV39_28470 [ssuC], FQV39_32540 [ssuC]) + FQV39_23170 [ssuA] group (FQV39_23170 [ssuA], FQV39_14085 [ssuA], FQV39_07785 [ssuA], FQV39_32530 [ssuA], FQV39_28480 [ssuA], FQV39_19150 [ssuA], FQV39_07080 [ssuA], FQV39_10665 [ssuA]) (relation type not given).
L-Glutamate/L-Aspartate is linked to the complex of FQV39_15280 [gltL] + FQV39_15290 [gltJ] + FQV39_15285 [gltK] + FQV39_15265 [gltI] (relation type not given).
Octopine/Nopaline is linked to the complex of FQV39_30630 [occP]/FQV39_23575 [occP] + FQV39_30620 [occQ]/FQV39_23585 [occQ] + FQV39_30625 [occM]/FQV39_23580 [occM] + FQV39_30615 [occT]/FQV39_23570 [occT] (relation type not given).
Fe3+ is linked to the complex of FQV39_01685 [afuC]/FQV39_06700 [afuC]/FQV39_16185 [afuC] + FQV39_06705 [afuB] group (FQV39_06705 [afuB], FQV39_13205 [afuB], FQV39_04335 [afuB], FQV39_16190 [afuB]) + FQV39_06710 [afuA] group (FQV39_06710 [afuA], FQV39_13200 [afuA], FQV39_04330 [afuA], FQV39_10835 [afuA], FQV39_16195 [afuA]) (relation type not given).
Molybdate is linked to the complex of modC + modB + modA/FQV39_08320 [modA] (relation type not given).
L-Amino acid is linked to the complex of FQV39_31340 [aapP]/FQV39_07460 [aapP] + FQV39_31335 [aapM] group (FQV39_31335 [aapM], FQV39_32730 [aapM], FQV39_22460 [aapM], FQV39_07465 [aapM], FQV39_19420 [aapM]) + FQV39_31330 [aapQ] group (FQV39_31330 [aapQ], FQV39_32725 [aapQ], FQV39_22465 [aapQ], FQV39_07470 [aapQ], FQV39_19425 [aapQ]) + FQV39_31220 [aapJ] group (FQV39_31220 [aapJ], FQV39_31325 [aapJ], FQV39_32720 [aapJ], FQV39_22470 [aapJ], FQV39_00830 [aapJ], FQV39_11945 [aapJ], FQV39_02860 [aapJ], FQV39_07475 [aapJ], FQV39_15700 [aapJ], FQV39_17045 [aapJ], FQV39_19430 [aapJ]) (relation type not given).
Lipoprotein is linked to the complex of FQV39_02240 [lolD] + FQV39_02235 [lolC_E_F] (relation type not given).
Mannopine is linked to the complex of FQV39_10245 [attB] + FQV39_10235 [attA1] + FQV39_10250 [attC] + FQV39_10240 [attA2] (relation type not given).
Putrescine is linked to the complex of FQV39_11100 [potI] + FQV39_11110 [potG] + FQV39_11115 [potF] + FQV39_11105 [potH] (relation type not given).
L-Arginine/L-Ornithine is linked to the complex of FQV39_24070 [aotP] + FQV39_24060 [aotQ] + FQV39_24055 [aotM] + FQV39_24065 [aotJ] (relation type not given).
Lipopolysaccharide is linked to the complex of lptB + lptG + lptF (relation type not given).
Heme is linked to the complex of ccmA + ccmB + FQV39_20045 [ccmC] (relation type not given).
Maltose/Maltodextrin is linked to ugpC group (ugpC, FQV39_30965 [msmX], FQV39_21395 [msmX], FQV39_22000 [msmX], FQV39_05635 [msmX], FQV39_06000 [msmX], FQV39_06210 [msmX], FQV39_09145 [msmX], FQV39_09150 [msmX]) (relation type not given).
Betaine/Choline/L-Proline is linked to the complex of FQV39_06475 [proV] + FQV39_06470 [proW]/FQV39_03920 [proW] + proX/FQV39_03925 [proX] (relation type not given).
Betaine/Choline/L-Proline is linked to the complex of FQV39_02690 [opuA] + FQV39_02695 [opuBD]/FQV39_02700 [opuBD] + FQV39_02705 [opuC] (relation type not given).
Galactose oligosaccharide/Cyclomaltodextrin/Maltodextrin is linked to ugpC group (relation type not given).
L-Valine/L-Leucine/L-Isoleucine is linked to the complex of FQV39_00340 [livF] group (FQV39_00340 [livF], FQV39_01880 [livF], FQV39_03735 [livF], FQV39_05415 [livF], FQV39_10645 [livF], FQV39_10740 [livF], FQV39_07950 [livF], FQV39_08820 [livF], FQV39_09880 [livF], FQV39_10015 [livF], FQV39_10095 [livF], FQV39_10200 [livF], FQV39_18065 [livF], FQV39_16570 [livF], FQV39_32850 [livF], FQV39_30270 [livF], FQV39_31070 [livF], FQV39_21445 [livF], FQV39_22265 [livF], FQV39_22315 [livF], FQV39_24010 [livF], FQV39_24905 [livF]) + FQV39_13640 [livG] group (FQV39_13640 [livG], FQV39_05905 [livG], FQV39_30275 [livG], FQV39_21465 [livG], FQV39_22260 [livG], FQV39_22320 [livG], FQV39_24005 [livG], FQV39_24910 [livG], FQV39_00345 [livG], FQV39_01885 [livG], FQV39_03740 [livG], FQV39_05405 [livG], FQV39_10640 [livG], FQV39_10745 [livG], FQV39_07955 [livG], FQV39_08815 [livG], FQV39_09885 [livG], FQV39_10010 [livG], FQV39_10100 [livG], FQV39_10195 [livG], FQV39_18070 [livG], FQV39_16565 [livG], FQV39_32845 [livG]) + livM group (livM, FQV39_01890 [livM], FQV39_05410 [livM], FQV39_07960 [livM], FQV39_08810 [livM], FQV39_09890 [livM], FQV39_10025 [livM], FQV39_10085 [livM], FQV39_10190 [livM], FQV39_18075 [livM], FQV39_20840 [livM], FQV39_16585 [livM], FQV39_32840 [livM], FQV39_30280 [livM], FQV39_31085 [livM], FQV39_21455 [livM], FQV39_22255 [livM], FQV39_22325 [livM], FQV39_24000 [livM], FQV39_24915 [livM]) + FQV39_30285 [livH] group (FQV39_30285 [livH], FQV39_31080 [livH], FQV39_21460 [livH], FQV39_22250 [livH], FQV39_22330 [livH], FQV39_23995 [livH], FQV39_24920 [livH], FQV39_00355 [livH], FQV39_13635 [livH], FQV39_03745 [livH], FQV39_05400 [livH], FQV39_05900 [livH], FQV39_10635 [livH], FQV39_10755 [livH], FQV39_07965 [livH], FQV39_08805 [livH], FQV39_09895 [livH], FQV39_10020 [livH], FQV39_10090 [livH], FQV39_10185 [livH], FQV39_20835 [livH], FQV39_18080 [livH], FQV39_16580 [livH], FQV39_32835 [livH], FQV39_01895 [livH], FQV39_08585 [livH]) + FQV39_30300 [livK] group (FQV39_30300 [livK], FQV39_21450 [livK], FQV39_22245 [livK], FQV39_22335 [livK], FQV39_23990 [livK], FQV39_24925 [livK], FQV39_00330 [livK], FQV39_01335 [livK], FQV39_13630 [livK], FQV39_14945 [livK], FQV39_02925 [livK], FQV39_03750 [livK], FQV39_05420 [livK], FQV39_05895 [livK], FQV39_10630 [livK], FQV39_10760 [livK], FQV39_07970 [livK], FQV39_08800 [livK], FQV39_09900 [livK], FQV39_09990 [livK], FQV39_10005 [livK], FQV39_10180 [livK], FQV39_11490 [livK], FQV39_20830 [livK], FQV39_18085 [livK], FQV39_16575 [livK], FQV39_32855 [livK], FQV39_01900 [livK], FQV39_10080 [livK], FQV39_31075 [livK]) (relation type not given).
Melibiose/Raffinose/Isomaltotriose is linked to ugpC group (relation type not given).
Mannitol/D-Sorbitol is linked to ugpC group (relation type not given).
D-Methionine is linked to the complex of FQV39_18335 [metN] + FQV39_18340 [metI] + FQV39_18345 [metQ] (relation type not given).
Urea is linked to the complex of urtE + urtD + urtC + urtB + urtA (relation type not given).
Sucrose/Maltose/alpha,alpha-Trehalose is linked to ugpC group (relation type not given).
Digalacturonate is linked to the complex of FQV39_09325 [aguG] + FQV39_09330 [aguF] + FQV39_09335 [aguE] (relation type not given).
Oligopeptide is linked to FQV39_11185 [oppA] (relation type not given).
Dipeptide/Heme/5-Aminolevulinate is linked to the complex of FQV39_14590 [dppF] + FQV39_14585 [dppD] + FQV39_14580 [dppC] + FQV39_14575 [dppB] + FQV39_14565 [dppA]/FQV39_14570 [dppA] (relation type not given).
alpha,alpha-Trehalose/Maltose is linked to ugpC (relation type not given).
Cellobiose is linked to ugpC group (relation type not given).
alpha-1,5-L-Arabinobiose/alpha-1,5-L-Arabinotriose/alpha-1,5-L-Arabinotetraose is linked to ugpC group (relation type not given).
Chitobiose is linked to ugpC group (relation type not given).
Phospholipid is linked to the complex of FQV39_11285 [mlaF]/FQV39_31895 [mlaF] + FQV39_11290 [mlaE] + FQV39_11280 [mlaD] (relation type not given).
Fe(III)hydroxamate is linked to the complex of FQV39_22120 [fhuD] + fhuB + FQV39_22130 [fhuC] (relation type not given).
D-Glucose/D-Mannose is linked to ugpC group (relation type not given).
Adenosine/Inosine/Uridine is linked to the complex of FQV39_11230 [bmpA]/FQV39_19100 [bmpA] + FQV39_11225 [nupC]/FQV39_19085 [nupC] + FQV39_11215 [nupA]/FQV39_19095 [nupA] + FQV39_11220 [nupB]/FQV39_19090 [nupB] (relation type not given).
Fe2+/Manganese is linked to the complex of FQV39_21120 [sitB] + FQV39_21110 [sitD] + FQV39_21115 [sitC] + FQV39_21125 [sitA] (relation type not given).
D-Xylose is linked to the complex of FQV39_19040 [xylG] + FQV39_19035 [xylH] + xylF (relation type not given).
AI-2/D-Ribose/D-Xylose is linked to the complex of FQV39_20605 [rbsA] group (FQV39_20605 [rbsA], FQV39_05480 [rbsA], FQV39_08075 [rbsA], FQV39_30810 [rbsA]) + FQV39_30820 [rbsC] group (FQV39_30820 [rbsC], FQV39_30815 [rbsC], FQV39_22890 [rbsC], FQV39_05485 [rbsC], FQV39_05490 [rbsC], FQV39_08070 [rbsC], FQV39_20615 [rbsC]) + FQV39_22885 [rbsB] group (FQV39_22885 [rbsB], FQV39_05495 [rbsB], FQV39_08065 [rbsB], FQV39_20610 [rbsB], FQV39_30825 [rbsB]) (relation type not given).
D-Galactofuranose is linked to the complex of FQV39_05820 [ytfQ] + FQV39_05825 [ytfR] + yjfF/FQV39_05830 [ytfT] (relation type not given).
Biotin is linked to FQV39_26275 [bioY]/FQV39_03940 [bioY]/FQV39_14320 [bioY] (relation type not given).
D-Fructose is linked to the complex of FQV39_02820 [frcA] + FQV39_02825 [frcC] + FQV39_02830 [frcB] (relation type not given).
Biotin is linked to FQV39_26275 [bioY]/FQV39_03940 [bioY]/FQV39_14320 [bioY] (relation type not given).
sn-Glycerol 3-phosphate is linked to the complex of FQV39_06365 [ugpC]/FQV39_18985 [ugpC] + ugpE/FQV39_05565 [ugpE]/FQV39_06380 [ugpE] + ugpA/FQV39_05560 [ugpA]/FQV39_06375 [ugpA] + ugpB/FQV39_05555 [ugpB]/FQV39_06370 [ugpB] (relation type not given).
Glycerol is linked to the complex of FQV39_05705 [glpS] + FQV39_05690 [glpQ] + FQV39_05695 [glpP] + FQV39_05680 [glpV] + FQV39_05700 [glpT] (relation type not given).

[Genes]
FQV39_02515: sulfate ABC transporter substrate-binding protein [K23163]
cysT (FQV39_02510): sulfate ABC transporter permease subunit CysT [K02046]
cysW (FQV39_02505): sulfate ABC transporter permease subunit CysW [K02047]
FQV39_02500: sulfate/molybdate ABC transporter ATP-binding protein [K02045; EC 7.3.2.3]
FQV39_31205: ABC transporter substrate-binding protein [K15576]
FQV39_24815: ABC transporter substrate-binding protein [K15576]
ntrB (FQV39_31195): nitrate ABC transporter permease [K15577]
ntrB (FQV39_24800): nitrate ABC transporter permease [K15577]
FQV39_31190: ABC transporter ATP-binding protein [K15578; EC 7.3.2.4]
FQV39_24795: ABC transporter ATP-binding protein [K15578; EC 7.3.2.4]
FQV39_23170: PhnD/SsuA/transferrin family substrate-binding protein [K15553]
FQV39_14085: aliphatic sulfonate ABC transporter substrate-binding protein [K15553]
FQV39_07785: PhnD/SsuA/transferrin family substrate-binding protein [K15553]
FQV39_32530: ABC transporter substrate-binding protein [K15553]
FQV39_28480: ABC transporter substrate-binding protein [K15553]
FQV39_19150: ABC transporter substrate-binding protein [K15553]
FQV39_07080: ABC transporter substrate-binding protein [K15553]
FQV39_10665: ABC transporter substrate-binding protein [K15553]
FQV39_19145: ABC transporter permease [K15554]
FQV39_23175: ABC transporter permease [K15554]
FQV39_14080: ABC transporter permease [K15554]
FQV39_07780: ABC transporter permease [K15554]
FQV39_07075: ABC transporter permease [K15554]
FQV39_28470: ABC transporter permease [K15554]
FQV39_32540: ABC transporter permease [K15554]
FQV39_23180: ABC transporter ATP-binding protein [K15555; EC 7.6.2.14]
FQV39_14075: ABC transporter ATP-binding protein [K15555; EC 7.6.2.14]
FQV39_07775: ABC transporter ATP-binding protein [K15555; EC 7.6.2.14]
FQV39_32535: ABC transporter ATP-binding protein [K15555; EC 7.6.2.14]
FQV39_19140: ABC transporter ATP-binding protein [K15555; EC 7.6.2.14]
FQV39_07070: ABC transporter ATP-binding protein [K15555; EC 7.6.2.14]
FQV39_28465: ABC transporter ATP-binding protein [K15555; EC 7.6.2.14]
modA (FQV39_03700): molybdate ABC transporter substrate-binding protein [K02020]
FQV39_08320: ABC transporter substrate-binding protein [K02020]
modB (FQV39_03705): molybdate ABC transporter permease subunit [K02018]
modC (FQV39_03710): molybdenum ABC transporter ATP-binding protein [K02017; EC 7.3.2.5]
FQV39_06710: iron ABC transporter substrate-binding protein [K02012]
FQV39_13200: ABC transporter substrate-binding protein [K02012]
FQV39_04330: extracellular solute-binding protein [K02012]
FQV39_10835: ABC transporter substrate-binding protein [K02012]
FQV39_16195: ABC transporter substrate-binding protein [K02012]
FQV39_06705: iron ABC transporter permease [K02011]
FQV39_13205: iron ABC transporter permease [K02011]
FQV39_04335: iron ABC transporter permease [K02011]
FQV39_16190: iron ABC transporter permease [K02011]
FQV39_01685: ABC transporter ATP-binding protein [K02010; EC 7.2.2.7]
FQV39_06700: ABC transporter ATP-binding protein [K02010; EC 7.2.2.7]
FQV39_16185: ABC transporter ATP-binding protein [K02010; EC 7.2.2.7]
FQV39_11115: polyamine ABC transporter substrate-binding protein [K11073]
FQV39_11100: ABC transporter permease subunit [K11074]
FQV39_11105: ABC transporter permease [K11075]
FQV39_11110: ABC transporter ATP-binding protein [K11076; EC 7.6.2.16]
FQV39_10250: extracellular solute-binding protein [K11077]
FQV39_10245: ABC transporter permease [K11078]
FQV39_10240: ABC transporter permease [K11079]
FQV39_10235: ABC transporter ATP-binding protein [K11080]
proX (FQV39_06465): glycine betaine/L-proline ABC transporter substrate-binding protein ProX [K02002]
proX (FQV39_06530): glycine betaine/L-proline ABC transporter substrate-binding protein ProX [K02002]
FQV39_03925: ABC transporter substrate-binding protein [K02002]
FQV39_06470: proline/glycine betaine ABC transporter permease [K02001]
FQV39_03920: ABC transporter permease subunit [K02001]
FQV39_06475: glycine betaine/L-proline ABC transporter ATP-binding protein [K02000; EC 7.6.2.9]
FQV39_02705: ABC transporter [K05845]
FQV39_02695: ABC transporter permease [K05846]
FQV39_02700: ABC transporter permease [K05846]
FQV39_02690: ABC transporter ATP-binding protein [K05847; EC 7.6.2.9]
ugpC (FQV39_07870): sn-glycerol-3-phosphate ABC transporter ATP-binding protein UgpC [K10111; EC 7.5.2.-]
ugpC (FQV39_09320): sn-glycerol-3-phosphate ABC transporter ATP-binding protein UgpC [K10111; EC 7.5.2.-]
FQV39_30965: ABC transporter ATP-binding protein [K10112; EC 7.5.2.-]
FQV39_21395: ABC transporter ATP-binding protein [K10112; EC 7.5.2.-]
ugpC (FQV39_21875): sn-glycerol-3-phosphate ABC transporter ATP-binding protein UgpC [K10112; EC 7.5.2.-]
FQV39_22000: ABC transporter ATP-binding protein [K10112; EC 7.5.2.-]
ugpC (FQV39_23915): sn-glycerol-3-phosphate ABC transporter ATP-binding protein UgpC [K10112; EC 7.5.2.-]
ugpC (FQV39_06725): sn-glycerol-3-phosphate ABC transporter ATP-binding protein UgpC [K10112; EC 7.5.2.-]
ugpC (FQV39_05250): sn-glycerol-3-phosphate ABC transporter ATP-binding protein UgpC [K10112; EC 7.5.2.-]
FQV39_05635: ABC transporter ATP-binding protein [K10112; EC 7.5.2.-]
FQV39_06000: ABC transporter ATP-binding protein [K10112; EC 7.5.2.-]
FQV39_06210: ABC transporter ATP-binding protein [K10112; EC 7.5.2.-]
FQV39_09145: ABC transporter ATP-binding protein [K10112; EC 7.5.2.-]
FQV39_09150: ABC transporter ATP-binding protein [K10112; EC 7.5.2.-]
FQV39_09335: extracellular solute-binding protein [K17241]
FQV39_09330: sugar ABC transporter permease [K17242]
FQV39_09325: carbohydrate ABC transporter permease [K17243]
FQV39_05865: sugar ABC transporter substrate-binding protein [K10546]
FQV39_05875: sugar ABC transporter permease [K10547]
FQV39_05870: sugar ABC transporter ATP-binding protein [K10548; EC 7.5.2.-]
FQV39_11280: MCE family protein [K02067]
FQV39_11290: MlaE family lipid ABC transporter permease subunit [K02066]
FQV39_11285: ATP-binding cassette domain-containing protein [K02065]
FQV39_31895: ATP-binding cassette domain-containing protein [K02065]
FQV39_11230: BMP family ABC transporter substrate-binding protein [K07335]
FQV39_19100: BMP family ABC transporter substrate-binding protein [K07335]
FQV39_11220: ABC transporter permease [K23535]
FQV39_19090: ABC transporter permease [K23535]
FQV39_11225: ABC transporter permease [K23536]
FQV39_19085: ABC transporter permease [K23536]
FQV39_11215: ABC transporter ATP-binding protein [K23537]
FQV39_19095: ABC transporter ATP-binding protein [K23537]
FQV39_22885: sugar ABC transporter substrate-binding protein [K10439]
FQV39_05495: sugar ABC transporter substrate-binding protein [K10439]
FQV39_08065: substrate-binding domain-containing protein [K10439]
FQV39_20610: substrate-binding domain-containing protein [K10439]
FQV39_30825: sugar ABC transporter substrate-binding protein [K10439]
FQV39_30820: ABC transporter permease [K10440]
FQV39_30815: ABC transporter permease [K10440]
FQV39_22890: ABC transporter permease [K10440]
FQV39_05485: ABC transporter permease [K10440]
FQV39_05490: ABC transporter permease [K10440]
FQV39_08070: ABC transporter permease [K10440]
FQV39_20615: ABC transporter permease [K10440]
FQV39_20605: sugar ABC transporter ATP-binding protein [K10441; EC 7.5.2.7]
FQV39_05480: sugar ABC transporter ATP-binding protein [K10441; EC 7.5.2.7]
FQV39_08075: sugar ABC transporter ATP-binding protein [K10441; EC 7.5.2.7]
FQV39_30810: sugar ABC transporter ATP-binding protein [K10441; EC 7.5.2.7]
FQV39_05820: ABC transporter substrate-binding protein [K23508]
FQV39_05830: ABC transporter permease [K23509]
yjfF (FQV39_05835): sugar ABC transporter permease YjfF [K23509]
FQV39_05825: sugar ABC transporter ATP-binding protein [K10820; EC 7.5.2.9]
xylF (FQV39_19030): D-xylose ABC transporter substrate-binding protein [K10543]
FQV39_19035: sugar ABC transporter permease [K10544]
FQV39_19040: sugar ABC transporter ATP-binding protein [K10545; EC 7.5.2.10]
FQV39_02830: sugar ABC transporter substrate-binding protein [K10552]
FQV39_02825: ABC transporter permease [K10553]
FQV39_02820: sugar ABC transporter ATP-binding protein [K10554]
FQV39_05680: carbohydrate ABC transporter substrate-binding protein [K17321]
FQV39_05695: sugar ABC transporter permease [K17322]
FQV39_05690: carbohydrate ABC transporter permease [K17323]
FQV39_05705: ABC transporter ATP-binding protein [K17324]
FQV39_05700: ABC transporter ATP-binding protein [K17325]
FQV39_05555: extracellular solute-binding protein [K05813]
FQV39_06370: ABC transporter substrate-binding protein [K05813]
ugpB (FQV39_19005): sn-glycerol-3-phosphate ABC transporter substrate-binding protein UgpB [K05813]
FQV39_05560: ABC transporter permease subunit [K05814]
FQV39_06375: sugar ABC transporter permease [K05814]
ugpA (FQV39_19000): sn-glycerol-3-phosphate ABC transporter permease UgpA [K05814]
FQV39_05565: ABC transporter permease subunit [K05815]
FQV39_06380: carbohydrate ABC transporter permease [K05815]
ugpE (FQV39_18990): sn-glycerol-3-phosphate ABC transporter permease UgpE [K05815]
FQV39_06365: ABC transporter ATP-binding protein [K05816; EC 7.6.2.10]
FQV39_18985: sn-glycerol-3-phosphate import ATP-binding protein UgpC [K05816; EC 7.6.2.10]
FQV39_23380: phosphate ABC transporter substrate-binding protein [K02040]
pstS (FQV39_25340): phosphate ABC transporter substrate-binding protein PstS [K02040]
pstC (FQV39_25345): phosphate ABC transporter permease subunit PstC [K02037]
pstA (FQV39_25350): phosphate ABC transporter permease PstA [K02038]
pstB (FQV39_25355): phosphate ABC transporter ATP-binding protein PstB [K02036; EC 7.3.2.1]
phnD (FQV39_17580): phosphonate ABC transporter substrate-binding protein [K02044]
phnE (FQV39_17585): phosphonate ABC transporter, permease protein PhnE [K02042]
phnE (FQV39_17590): phosphonate ABC transporter, permease protein PhnE [K02042]
phnC (FQV39_17575): phosphonate ABC transporter ATP-binding protein [K02041; EC 7.3.2.2]
FQV39_15265: amino acid ABC transporter substrate-binding protein [K10001]
FQV39_15285: amino acid ABC transporter permease [K10002]
FQV39_15290: amino acid ABC transporter permease [K10003]
FQV39_15280: amino acid ABC transporter ATP-binding protein [K10004; EC 7.4.2.1]
FQV39_30615: transporter substrate-binding domain-containing protein [K10018]
FQV39_23570: transporter substrate-binding domain-containing protein [K10018]
FQV39_30625: ABC transporter permease subunit [K10019]
FQV39_23580: ABC transporter permease [K10019]
FQV39_30620: ABC transporter permease subunit [K10020]
FQV39_23585: ABC transporter permease subunit [K10020]
FQV39_30630: amino acid ABC transporter ATP-binding protein [K10021; EC 7.4.2.1]
FQV39_23575: ATP-binding cassette domain-containing protein [K10021; EC 7.4.2.1]
FQV39_31220: amino acid ABC transporter substrate-binding protein [K09969]
FQV39_31325: transporter substrate-binding domain-containing protein [K09969]
FQV39_32720: amino acid ABC transporter substrate-binding protein [K09969]
FQV39_22470: amino acid ABC transporter substrate-binding protein [K09969]
FQV39_00830: amino acid ABC transporter substrate-binding protein [K09969]
FQV39_11945: amino acid ABC transporter substrate-binding protein [K09969]
FQV39_02860: amino acid ABC transporter substrate-binding protein [K09969]
FQV39_07475: amino acid ABC transporter substrate-binding protein [K09969]
FQV39_15700: amino acid ABC transporter substrate-binding protein [K09969]
FQV39_17045: amino acid ABC transporter substrate-binding protein [K09969]
FQV39_19430: amino acid ABC transporter substrate-binding protein [K09969]
FQV39_31330: ABC transporter permease subunit [K09970]
FQV39_32725: ABC transporter permease subunit [K09970]
FQV39_22465: ABC transporter permease subunit [K09970]
FQV39_07470: amino acid ABC transporter permease [K09970]
FQV39_19425: ABC transporter permease subunit [K09970]
FQV39_31335: amino acid ABC transporter permease [K09971]
FQV39_32730: amino acid ABC transporter permease [K09971]
FQV39_22460: amino acid ABC transporter permease [K09971]
FQV39_07465: amino acid ABC transporter permease [K09971]
FQV39_19420: amino acid ABC transporter permease [K09971]
FQV39_31340: amino acid ABC transporter ATP-binding protein [K09972; EC 7.4.2.1]
FQV39_07460: amino acid ABC transporter ATP-binding protein [K09972; EC 7.4.2.1]
FQV39_24065: transporter substrate-binding domain-containing protein [K10022]
FQV39_24055: ABC transporter permease [K10023]
FQV39_24060: ABC transporter permease subunit [K10024]
FQV39_24070: ATP-binding cassette domain-containing protein [K10025; EC 7.4.2.1]
FQV39_30300: ABC transporter substrate-binding protein [K01999]
FQV39_21450: ABC transporter substrate-binding protein [K01999]
FQV39_22245: ABC transporter substrate-binding protein [K01999]
FQV39_22335: ABC transporter substrate-binding protein [K01999]
FQV39_23990: ABC transporter substrate-binding protein [K01999]
FQV39_24925: ABC transporter substrate-binding protein [K01999]
FQV39_00330: branched-chain amino acid ABC transporter substrate-binding protein [K01999]
FQV39_01335: ABC transporter substrate-binding protein [K01999]
FQV39_13630: ABC transporter substrate-binding protein [K01999]
FQV39_14945: branched-chain amino acid ABC transporter substrate-binding protein [K01999]
FQV39_02925: ABC transporter substrate-binding protein [K01999]
FQV39_03750: ABC transporter substrate-binding protein [K01999]
FQV39_05420: ABC transporter substrate-binding protein [K01999]
FQV39_05895: ABC transporter substrate-binding protein [K01999]
FQV39_10630: ABC transporter substrate-binding protein [K01999]
FQV39_10760: branched-chain amino acid ABC transporter substrate-binding protein [K01999]
FQV39_07970: ABC transporter substrate-binding protein [K01999]
FQV39_08800: amino acid ABC transporter substrate-binding protein [K01999]
FQV39_09900: amino acid ABC transporter substrate-binding protein [K01999]
FQV39_09990: ABC transporter substrate-binding protein [K01999]
FQV39_10005: ABC transporter substrate-binding protein [K01999]
FQV39_10180: ABC transporter substrate-binding protein [K01999]
FQV39_11490: branched-chain amino acid ABC transporter substrate-binding protein [K01999]
FQV39_20830: ABC transporter substrate-binding protein [K01999]
FQV39_18085: ABC transporter substrate-binding protein [K01999]
FQV39_16575: ABC transporter substrate-binding protein [K01999]
FQV39_32855: ABC transporter substrate-binding protein [K01999]
FQV39_01900: amino acid ABC transporter substrate-binding protein [K01999]
FQV39_10080: ABC transporter substrate-binding protein [K01999]
FQV39_31075: ABC transporter substrate-binding protein [K01999]
FQV39_30285: branched-chain amino acid ABC transporter permease [K01997]
FQV39_31080: branched-chain amino acid ABC transporter permease [K01997]
FQV39_21460: branched-chain amino acid ABC transporter permease [K01997]
FQV39_22250: branched-chain amino acid ABC transporter permease [K01997]
FQV39_22330: branched-chain amino acid ABC transporter permease [K01997]
FQV39_23995: branched-chain amino acid ABC transporter permease [K01997]
FQV39_24920: branched-chain amino acid ABC transporter permease [K01997]
FQV39_00355: branched-chain amino acid ABC transporter permease LivH [K01997]
FQV39_13635: branched-chain amino acid ABC transporter permease [K01997]
FQV39_03745: ABC transporter permease [K01997]
FQV39_05400: branched-chain amino acid ABC transporter permease [K01997]
FQV39_05900: branched-chain amino acid ABC transporter permease [K01997]
FQV39_10635: ABC transporter permease [K01997]
FQV39_10755: branched-chain amino acid ABC transporter permease LivH [K01997]
FQV39_07965: branched-chain amino acid ABC transporter permease [K01997]
FQV39_08805: branched-chain amino acid ABC transporter permease [K01997]
FQV39_09895: branched-chain amino acid ABC transporter permease [K01997]
FQV39_10020: branched-chain amino acid ABC transporter permease [K01997]
FQV39_10090: branched-chain amino acid ABC transporter permease [K01997]
FQV39_10185: branched-chain amino acid ABC transporter permease [K01997]
FQV39_20835: branched-chain amino acid ABC transporter permease [K01997]
FQV39_18080: branched-chain amino acid ABC transporter permease [K01997]
FQV39_16580: branched-chain amino acid ABC transporter permease [K01997]
FQV39_32835: branched-chain amino acid ABC transporter permease [K01997]
FQV39_01895: branched-chain amino acid ABC transporter permease [K01997]
FQV39_08585: branched-chain amino acid ABC transporter permease [K01997]
FQV39_13640: ATP-binding cassette domain-containing protein [K01995]
FQV39_05905: ATP-binding cassette domain-containing protein [K01995]
livM (FQV39_00350): high-affinity branched-chain amino acid ABC transporter permease LivM [K01998]
FQV39_01890: branched-chain amino acid ABC transporter permease [K01998]
FQV39_05410: branched-chain amino acid ABC transporter permease [K01998]
livM (FQV39_10750): high-affinity branched-chain amino acid ABC transporter permease LivM [K01998]
FQV39_07960: branched-chain amino acid ABC transporter permease [K01998]
FQV39_08810: branched-chain amino acid ABC transporter permease [K01998]
FQV39_09890: branched-chain amino acid ABC transporter permease [K01998]
FQV39_10025: branched-chain amino acid ABC transporter permease [K01998]
FQV39_10085: branched-chain amino acid ABC transporter permease [K01998]
FQV39_10190: branched-chain amino acid ABC transporter permease [K01998]
FQV39_18075: branched-chain amino acid ABC transporter permease [K01998]
FQV39_20840: branched-chain amino acid ABC transporter permease [K01998]
FQV39_16585: branched-chain amino acid ABC transporter permease [K01998]
FQV39_32840: branched-chain amino acid ABC transporter permease [K01998]
FQV39_30280: branched-chain amino acid ABC transporter permease [K01998]
FQV39_31085: branched-chain amino acid ABC transporter permease [K01998]
FQV39_21455: branched-chain amino acid ABC transporter permease [K01998]
FQV39_22255: branched-chain amino acid ABC transporter permease [K01998]
FQV39_22325: branched-chain amino acid ABC transporter permease [K01998]
FQV39_24000: branched-chain amino acid ABC transporter permease [K01998]
FQV39_24915: branched-chain amino acid ABC transporter permease [K01998]
FQV39_30275: ABC transporter ATP-binding protein [K01995]
FQV39_21465: ABC transporter ATP-binding protein [K01995]
FQV39_22260: ABC transporter ATP-binding protein [K01995]
FQV39_22320: ABC transporter ATP-binding protein [K01995]
FQV39_24005: ABC transporter ATP-binding protein [K01995]
FQV39_24910: ABC transporter ATP-binding protein [K01995]
FQV39_00345: ABC transporter ATP-binding protein [K01995]
FQV39_01885: ABC transporter ATP-binding protein [K01995]
FQV39_03740: ABC transporter ATP-binding protein [K01995]
FQV39_05405: ABC transporter ATP-binding protein [K01995]
FQV39_10640: ABC transporter ATP-binding protein [K01995]
FQV39_10745: ATP-binding cassette domain-containing protein [K01995]
FQV39_07955: ABC transporter ATP-binding protein [K01995]
FQV39_08815: ABC transporter ATP-binding protein [K01995]
FQV39_09885: ABC transporter ATP-binding protein [K01995]
FQV39_10010: ABC transporter ATP-binding protein [K01995]
FQV39_10100: ABC transporter ATP-binding protein [K01995]
FQV39_10195: ABC transporter ATP-binding protein [K01995]
FQV39_18070: ABC transporter ATP-binding protein [K01995]
FQV39_16565: ABC transporter ATP-binding protein [K01995]
FQV39_32845: ABC transporter ATP-binding protein [K01995]
FQV39_00340: ABC transporter ATP-binding protein [K01996]
FQV39_01880: ABC transporter ATP-binding protein [K01996]
FQV39_03735: ABC transporter ATP-binding protein [K01996]
FQV39_05415: ABC transporter ATP-binding protein [K01996]
FQV39_10645: ABC transporter ATP-binding protein [K01996]
FQV39_10740: ABC transporter ATP-binding protein [K01996]
FQV39_07950: ABC transporter ATP-binding protein [K01996]
FQV39_08820: ABC transporter ATP-binding protein [K01996]
FQV39_09880: ABC transporter ATP-binding protein [K01996]
FQV39_10015: ABC transporter ATP-binding protein [K01996]
FQV39_10095: ABC transporter ATP-binding protein [K01996]
FQV39_10200: ABC transporter ATP-binding protein [K01996]
FQV39_18065: ABC transporter ATP-binding protein [K01996]
FQV39_16570: ABC transporter ATP-binding protein [K01996]
FQV39_32850: ABC transporter ATP-binding protein [K01996]
FQV39_30270: ABC transporter ATP-binding protein [K01996]
FQV39_31070: ABC transporter ATP-binding protein [K01996]
FQV39_21445: ABC transporter ATP-binding protein [K01996]
FQV39_22265: ABC transporter ATP-binding protein [K01996]
FQV39_22315: ABC transporter ATP-binding protein [K01996]
FQV39_24010: ABC transporter ATP-binding protein [K01996]
FQV39_24905: ABC transporter ATP-binding protein [K01996]
FQV39_18345: MetQ/NlpA family ABC transporter substrate-binding protein [K02073]
FQV39_18340: ABC transporter permease [K02072]
FQV39_18335: methionine ABC transporter ATP-binding protein [K02071]
urtA (FQV39_07240): urea ABC transporter substrate-binding protein [K11959]
urtB (FQV39_07235): urea ABC transporter permease subunit UrtB [K11960]
urtC (FQV39_07230): urea ABC transporter permease subunit UrtC [K11961]
urtD (FQV39_07225): urea ABC transporter ATP-binding protein UrtD [K11962]
urtE (FQV39_07220): urea ABC transporter ATP-binding subunit UrtE [K11963]
FQV39_11185: peptide ABC transporter substrate-binding protein [K15580]
FQV39_14565: ABC transporter substrate-binding protein [K12368]
FQV39_14570: ABC transporter substrate-binding protein [K12368]
FQV39_14575: ABC transporter permease subunit [K12369]
FQV39_14580: ABC transporter permease subunit [K12370]
FQV39_14585: ABC transporter ATP-binding protein [K12371]
FQV39_14590: ABC transporter ATP-binding protein [K12372]
FQV39_13295: ABC transporter substrate-binding protein [K13893]
FQV39_13300: microcin C ABC transporter permease YejB [K13894]
FQV39_13305: ABC transporter permease [K13895]
FQV39_13310: ABC transporter ATP-binding protein [K13896]
FQV39_22120: ABC transporter substrate-binding protein [K23227]
fhuB (FQV39_22115): Fe(3+)-hydroxamate ABC transporter permease FhuB [K23228]
FQV39_22130: ATP-binding cassette domain-containing protein [K10829; EC 7.2.2.16]
FQV39_21125: metal ABC transporter substrate-binding protein [K11604]
FQV39_21115: metal ABC transporter permease [K11605]
FQV39_21110: metal ABC transporter permease [K11606]
FQV39_21120: manganese/iron ABC transporter ATP-binding protein [K11607]
FQV39_26275: biotin transporter BioY [K03523]
FQV39_03940: biotin transporter BioY [K03523]
FQV39_14320: biotin transporter BioY [K03523]
FQV39_16325: ABC transporter permease [K09690]
FQV39_16330: ABC transporter ATP-binding protein [K09691; EC 7.5.2.14]
FQV39_02235: lipoprotein-releasing ABC transporter permease subunit [K09808]
FQV39_02240: ABC transporter ATP-binding protein [K09810; EC 7.6.2.-]
ccmD (FQV39_20050): heme exporter protein CcmD [K02196]
FQV39_20045: heme ABC transporter permease [K02195]
ccmB (FQV39_20035): heme exporter protein CcmB [K02194]
ccmA (FQV39_20030): heme ABC exporter ATP-binding protein CcmA [K02193; EC 7.6.2.5]
lptF (FQV39_02190): LPS export ABC transporter permease LptF [K07091]
lptG (FQV39_02185): LPS export ABC transporter permease LptG [K11720]
lptB (FQV39_14015): LPS export ABC transporter ATP-binding protein [K06861; EC 7.5.2.5]
FQV39_23785: FtsX-like permease family protein [K09811]
ftsE (FQV39_23790): cell division ATP-binding protein FtsE [K09812]
FQV39_20590: ABC transporter ATP-binding protein [K11085; EC 7.5.2.6]
FQV39_08190: type I secretion system permease/ATPase [K11004]
FQV39_09480: ABC transporter ATP-binding protein/permease [K24821]
FQV39_26745: ABC transporter ATP-binding protein [K18893]
FQV39_17235: type I secretion system permease/ATPase [K12541]
FQV39_26290: type I secretion system permease/ATPase [K12536]
FQV39_20760: type I secretion system permease/ATPase [K12536]
FQV39_22200: type I secretion system permease/ATPase [K12536]
FQV39_02555: type I secretion system permease/ATPase [K12536]
FQV39_05650: type I secretion system permease/ATPase [K12536]
FQV39_03045: type I secretion system permease/ATPase [K12536]
macB (FQV39_24875): MacB family efflux pump subunit [K05685; EC 7.6.2.-]
FQV39_22495: ABC transporter ATP-binding protein/permease [K02471]
FQV39_13805: hypothetical protein [K02471]
FQV39_11495: ABC transporter ATP-binding protein/permease [K02471]
